Organism: Mus musculus
Category: Metabolic

Description
A triglyceride (TG, triacylglycerol, TAG, or triacylglyceride) is an ester derived from glycerol and three fatty acids. Triglycerides are the main constituents of body fat in humans and other animals, as well as vegetable fat. They are also present in the blood to enable the bidirectional transference of adipose fat and blood glucose from the liver, and are a major component of human skin oils (Wikipedia). De novo biosynthesis of triglycerides is also known as the phosphatidic acid pathway, and it is mainly associated with the liver and adipose tissue. All membrane-localized enzymes are coloured dark green in the image. First, dihydroxyacetone phosphate (or glycerone phosphate) from glycolysis is used by the cytosolic enzyme glycerol-3-phosphate dehydrogenase [NAD(+)] to synthesize sn-glycerol 3-phosphate. Second, the mitochondrial outer membrane enzyme glycerol-3-phosphate acyltransferase esterifies an acyl-group to the sn-1 position of sn-glycerol 3-phosphate to form 1-acyl-sn-glycerol 3-phosphate (lysophosphatidic acid or LPA). The next three steps are localized to the endoplasmic reticulum membrane. The enzyme 1-acyl-sn-glycerol-3-phosphate acyltransferase converts LPA into phosphatidic acid (1,2-diacyl-sn-glycerol 3-phosphate) by esterifying an acyl-group to the sn-2 position of the glycerol backbone. Next, magnesium-dependent phosphatidate phosphatase catalyzes the conversion of phosphatidic acid into diacylglycerol. Last, the enzyme diacylglycerol O-acyltransferase synthesizes triacylglycerol from diacylglycerol and a fatty acyl-CoA.

Reactions
1. NADH + Dihydroxyacetone phosphate + Hydrogen Ion => NAD + Glycerol 3-phosphate; catalyst: Glycerol-3-phosphate dehydrogenase [NAD(+)], cytoplasmic (Gpd1)
2. Glycerol 3-phosphate + Stearidonoyl-CoA => Coenzyme A + LPA(18:4(6Z,9Z,12Z,15Z)/0:0); catalyst: Glycerol-3-phosphate acyltransferase 1, mitochondrial (Gpam)
3. Transport: LPA(18:4(6Z,9Z,12Z,15Z)/0:0) [Mitochondrial Outer Membrane] => LPA(18:4(6Z,9Z,12Z,15Z)/0:0) [Endoplasmic Reticulum Membrane]
4. Arachidonyl-CoA + LPA(18:4(6Z,9Z,12Z,15Z)/0:0) => Coenzyme A + PA(18:4(6Z,9Z,12Z,15Z)/20:4(5Z,8Z,11Z,14Z)); catalyst: 1-acyl-sn-glycerol-3-phosphate acyltransferase beta (Agpat2)
5. Water + PA(18:4(6Z,9Z,12Z,15Z)/20:4(5Z,8Z,11Z,14Z)) => DG(18:4(6Z,9Z,12Z,15Z)/20:4(5Z,8Z,11Z,14Z)/0:0) + Phosphate; catalyst: Phosphatidate phosphatase LPIN1 (Lpin1)
6. Nervonoyl-CoA + DG(18:4(6Z,9Z,12Z,15Z)/20:4(5Z,8Z,11Z,14Z)/0:0) => Coenzyme A + TG(18:4(6Z,9Z,12Z,15Z)/20:4(5Z,8Z,11Z,14Z)/24:1(15Z)); catalyst: Diacylglycerol O-acyltransferase 1 (Dgat1)

Linked pathways
Glycolysis via Dihydroxyacetone phosphate

Proteins
Diacylglycerol O-acyltransferase 1 (Dgat1, Q9Z2A7); Glycerol-3-phosphate acyltransferase 1, mitochondrial (Gpam, Q61586); Phosphatidate phosphatase LPIN1 (Lpin1, Q91ZP3); 1-acyl-sn-glycerol-3-phosphate acyltransferase beta (Agpat2, Q8K3K7); Glycerol-3-phosphate dehydrogenase [NAD(+)], cytoplasmic (Gpd1, P13707)

Metabolites
Arachidonyl-CoA; Coenzyme A; DG(18:4(6Z,9Z,12Z,15Z)/20:4(5Z,8Z,11Z,14Z)/0:0); Dihydroxyacetone phosphate; Glycerol 3-phosphate; Hydrogen Ion; LPA(18:4(6Z,9Z,12Z,15Z)/0:0); NAD; NADH; Nervonoyl-CoA; PA(18:4(6Z,9Z,12Z,15Z)/20:4(5Z,8Z,11Z,14Z)); Phosphate; Stearidonoyl-CoA; TG(18:4(6Z,9Z,12Z,15Z)/20:4(5Z,8Z,11Z,14Z)/24:1(15Z)); Water

References
PMID 8944226

Pathway: De Novo Triacylglycerol Biosynthesis TG(18:4(6Z,9Z,12Z,15Z)/20:4(5Z,8Z,11Z,14Z)/24:1(15Z)) (SMP0067367, PW068377)